1520827.0 (lanl/friendlyNets): Peptidoglycan biosynthesis
Organism: Lachnospiraceae bacterium XBB1006
7 reactions and 4 genes.
The model file names no subsystems; reactions are grouped by the subsystem or pathway that their identifiers have in BiGG, VMH, KEGG or MetaCyc, so a group may be only a fragment of its pathway.

reaction | equation | compartment | EC | gene rule | PMID
rxn03141_c0: UDP-N-acetylmuramoyl-L-alanyl-D-glutamyl-L-lysine:alanyl-D-alanine | Ala-Ala + UDP-N-acetylmuramoyl-L-alanyl-gamma-D-glutamyl-L-lysine + ATP => ADP + Phosphate + H+ + UDPMurAc(oyl-L-Ala-D-gamma-Glu-L-Lys-D-Ala-D-Ala) | cytosol | 6.3.2.10 | SFQ26023.1 | -
rxn03903_c0: UDPMurAc(oyl-L-Ala-D-gamma-Glu-L-Lys-D-Ala-D-Ala):undecaprenyl-phosphate phospho-N-acetylmuramoyl-pentapeptide-transferase | Undecaprenylphosphate + UDPMurAc(oyl-L-Ala-D-gamma-Glu-L-Lys-D-Ala-D-Ala) <=> MurAc(oyl-L-Ala-D-gamma-Glu-L-Lys-D-Ala-D-Ala)-diphospho- undecaprenol + UMP | cytosol | 2.7.8.13 | SFP97432.1 | -
rxn03904_c0: UDP-N-acetylmuramoyl-L-alanyl-gamma-D-glutamyl-meso-2,6-diaminopimeloyl-D-alanyl-D-alanine:undecaprenyl-phosphate phospho-N-acetylmuramoyl-pentapeptide-transferase | UDP-N-acetylmuramoyl-L-alanyl-D-glutamyl-6-carboxy-L-lysyl-D-alanyl- D-alanine + Undecaprenylphosphate <=> UMP + Undecaprenyl-diphospho-N-acetylmuramoyl-L-alanyl-D-glutamyl-meso-2-6-diaminopimeloyl-D-alanyl-D-alanine | cytosol | 2.7.8.13 | SFP97432.1 | -
rxn03408_c0: UDP-N-acetyl-D-glucosamine:undecaprenyl-diphospho-N-acetylmuramoyl-L-alanyl-gamma-D-glutamyl-meso-2,6-diaminopimeloyl-D-alanyl-D-alanine 4-beta-N-acetylglucosaminlytransferase | UDP-N-acetylglucosamine + Undecaprenyl-diphospho-N-acetylmuramoyl-L-alanyl-D-glutamyl-meso-2-6-diaminopimeloyl-D-alanyl-D-alanine <=> UDP + Undecaprenyl-diphospho-N-acetylmuramoyl--N-acetylglucosamine-L-ala-D-glu-meso-2-6-diaminopimeloyl-D-ala-D-ala | cytosol | 2.4.1.227 | SFQ19757.1 | -
rxn03933_c0: UDP-N-acetyl-D-glucosamine:N-acetyl-alpha-D-muramyl(oyl-L-Ala-gamma-D-Glu-L-Lys-D-Ala-D-Ala)-diphosphoundecaprenol 4-beta-N-acetylglucosaminlytransferase | UDP-N-acetylglucosamine + MurAc(oyl-L-Ala-D-gamma-Glu-L-Lys-D-Ala-D-Ala)-diphospho- undecaprenol <=> UDP + Undecaprenyl-diphospho-N-acetylmuramoyl-(N-acetylglucosamine)-L-alanyl-gamma-D-glutamyl-L-lysyl-D-alanyl-D-alanine | cytosol | 2.4.1.227 | SFQ19757.1 | -
rxn03407_c0: Undecaprenyl-diphospho-N-acetylmuramoyl-(N-acetylglucosamine)-L-alanyl-gamma-D-glutamyl-L-lysyl-D-alanyl-D-alanine:ammonia ligase (ADP-forming) | Undecaprenyl-diphospho-N-acetylmuramoyl-(N-acetylglucosamine)-L-alanyl-gamma-D-glutamyl-L-lysyl-D-alanyl-D-alanine + ATP + NH3 => Undecaprenyl-diphospho-N-acetylmuramoyl-(N-acetylglucosamine)-L-alanyl-D-isoglutaminyl-L-lysyl-D-alanyl-D-alanine + ADP + Phosphate + H+ | cytosol | 6.3.5.- | SFQ43260.1 | -
rxn03901_c0: Undecaprenyl-diphosphate phosphohydrolase | H2O + Bactoprenyl diphosphate => Phosphate + 2 H+ + Undecaprenylphosphate | cytosol | 3.6.1.27 | - | -